342617.7 (emmamglass/PATHGENN), a genome-scale metabolic model of Streptococcus agalactiae CJB111: subsystems with one or two reactions
The model file names no subsystems; reactions are grouped by the subsystem or pathway that their identifiers have in BiGG, VMH, KEGG or MetaCyc, so a group may be only a fragment of its pathway.
Identifiers like sag:SAG0041 are KEGG genes, often of other species, which seem to stand in for this genome's matching genes.

Penicillin and cephalosporin biosynthesis
- Cephalosporin C + H2O ⇌ Deacetylcephalosporin C + Acetate + H+ in the cytosol. Cephalosporin-C acetylhdrolase (EC 3.1.1.41), encoded by sag:SAG0041.

Taurine and hypotaurine metabolism
- ATP + Acetate ⇌ Acetylphosphate + ADP in the cytosol. Acetate Kinase (Ec:2.7.2.1) (EC 2.7.2.15), encoded by sag:SAG0168 or achr:C2U31_11105.
- Phosphate + Acetyl-CoA ⇌ CoA + Acetylphosphate in the cytosol. Acetyl-Coa:Phosphate Acetyltransferase (EC 2.3.1.8), encoded by san:pta.

Biosynthesis of unsaturated fatty acids
- 3-Oxostearoyl-CoA + NADPH + H+ ⇌ 3-Hydroxystearoyl-CoA + NADP in the cytosol. rxn07573 (EC 1.1.1.-), encoded by sagm:BSA_16140 or mro:MROS_1987 or tte:TTE1472 or sag:SAG0348.

molybdenum cofactor biosynthesis
- Molybdate + 5'-O-{[({[(5aR,8R,9aR)-2-amino-4-oxo-6-sulfanyl-7-sulfido-3,5,5a,8,9a,10-hexahydro-4H-pyrano[3,2-g]pteridin-8-yl]methoxy}phosphinato)oxy]phosphinato}adenosine + H+ ⇌ Mo-molybdopterin + AMP + H2O in the cytosol. Adenylyl-Molybdopterin:Molybdate Molybdate Transferase (Amp-Forming) (EC 2.10.1.1), encoded by aai:AARI_04680 or iva:Isova_2221.

Styrene degradation
- Acrylamide + H2O → NH3 + Acrylate in the cytosol. Acrylamidase (EC 3.5.1.4), encoded by lagg:B0E33_10030 or sagm:BSA_15530 or sag:SAG1611.
- 3-Vinylcatechol + O2 → 2-Hydroxy-6-oxoocta-2,4,7-trienoate + H+ in the cytosol. rxn03704 (EC 1.13.11.2), encoded by emu:EMQU_2386 or sak:SAK_2019.

Tryptophan metabolism
- Indole-3-acetamide + H2O → Indoleacetate + NH3 in the cytosol. Indole Acetamide Hydrolase (EC 3.5.1.4), encoded by lagg:B0E33_10030 or sagm:BSA_15530 or sag:SAG1611.
- 2 3-Hydroxyanthranilate + 4 O2 → 2 O2- + Cinnavalininate + 2 H2O2 + 2 H+ in the cytosol. Hydorogen-peroxide:hydrogen-peroxide oxidoreductase (EC 1.11.1.21, 1.11.1.6), encoded by rsa:RSal33209_0845.

Chloroalkane and chloroalkene degradation
- cis-3-Chloro-2-propene-1-ol + NAD ⇌ cis-3-Chloroallyl aldehyde + NADH + H+ in the cytosol. cis-3-Chloro-2-propene-1-ol:NAD+ oxidoreductase (EC 1.1.1.1), encoded by sag:SAG0054 or sag:SAG0428 or sag:SAG0053 or std:SPPN_10495.

Naphthalene degradation
- (2-Naphthyl)methanol + NAD ⇌ 2-Naphthaldehyde + NADH + H+ in the cytosol. Alcohol:Nad+ Oxidoreductase (EC 1.1.1.1), encoded by sag:SAG0054 or sag:SAG0428 or sag:SAG0053 or std:SPPN_10495.
- 1-Naphthalenemethanol + NAD ⇌ 1-Naphthaldehyde + NADH + H+ in the cytosol. 1-Hydroxymethylnaphthalene:Nad+ Oxidoreductase (EC 1.1.1.1), encoded by sag:SAG0054 or sag:SAG0428 or sag:SAG0053 or std:SPPN_10495.

Tyrosine metabolism
- 3,4-Dihydroxymandelaldehyde + NADH + H+ ⇌ 3,4-Dihydroxyphenylethyleneglycol + NAD in the cytosol. 3,4-Dihydroxyphenylglycolaldehyde Reductase (EC 1.1.1.1), encoded by sag:SAG0054 or sag:SAG0428 or sag:SAG0053 or std:SPPN_10495.
- 2 p-hydroxyphenylpyruvate + O2 → 2 4-Hydroxyphenylacetate + 2 CO2 in the cytosol. 4-Hydroxyphenylpyruvate:oxygen oxidoreductase (decarboxylating) (EC 1.2.3.13), no gene assigned.

Retinol metabolism
- Retinol + NAD ⇌ Retinal + NADH + H+ in the cytosol. Retinol Dehydrogenase (EC 1.1.1.1, 1.1.1.105), encoded by sag:SAG0054 or sag:SAG0428 or std:SPPN_10495.

Flavone and flavonol biosynthesis
- Luteolin 7-O-[beta-D-glucuronosyl-(1->2)-beta-D-glucuronide]-4'-O-beta-D- glucuronide + H2O ⇌ Luteolin 7-O-beta-D-diglucuronide + beta-D-Glucuronic acid in the cytosol. beta-D-glucuronoside glucuronosohydrolase (EC 3.2.1.31), encoded by sagm:BSA_7880.

Histidine metabolism
- L-Glutamine + phosphoribulosylformimino-AICAR-phosphate → L-Glutamate + D-erythro-imidazol-glycerol-phosphate + AICAR + H+ in the cytosol. GLUTAMIDOTRANS-RXN (EC 2.4.2.-, 4.1.3.-, 4.3.2.10), encoded by rsy:RSUY_05230.
- L-histidinol-phosphate + H2O → L-Histidinol + Phosphate in the cytosol. HISTIDPHOS-RXN (EC 3.1.3.15), encoded by sagm:BSA_12960.

pyruvate fermentation to acetate and lactate I
- NAD + CoA + Pyruvate ⇌ NADH + CO2 + Acetyl-CoA in the cytosol. Pyruvate Dehydrogenase (EC 1.2.1.-, 1.2.1.M10, 1.2.4.1), encoded by sag:SAG0878 or ckn:Calkro_1927 or sag:SAG0881 or sag:SAG0880 or sag:SAG0879.

Butirosin and neomycin biosynthesis
- FMNH2 + NAD ⇌ NADH + FMN + H+ in the cytosol. FMNH2:NAD+ oxidoreductase (EC 1.5.1.-, 1.5.1.29, 1.5.1.39), encoded by lpw:LpgJCM5343_16810.

Lipoic acid metabolism
- (R)-Lipoic acid + ATP → PPi + Lipoyl-AMP in the cytosol. ATP:lipoate adenylyltransferase (EC 2.7.7.63), encoded by sagm:BSA_11290 or pbor:BSF38_04413 or sag:SAG0882.
- Lipoyl-AMP + Apoprotein ⇌ Protein N6-(lipoyl)lysine + AMP + 2 H+ in the cytosol. rxn07585 (EC 2.7.7.63), encoded by sagm:BSA_11290 or pbor:BSF38_04413 or sag:SAG0882.

glycerol degradation V
- Phosphoenolpyruvate + Glycerone → Pyruvate + Glycerone-phosphate in the cytosol. Phosphoenolpyruvate:glycerone phosphotransferase (EC 2.7.1.121), encoded by six:BSY16_5148 or sag:SAG1650 or sag:SAG1651 or cai:Caci_1098 or sag:SAG1652.

Biosynthesis of ansamycins
- Aminofructose 6-phosphate + ribose-5-phosphate ⇌ Iminoerythrose 4-phosphate + Sedoheptulose7-phosphate in the cytosol. 1-deoxy-1-imino-D-erythrose 4-phosphate synthase (EC 2.2.1.1), encoded by sak:SAK_1756 or sag:SAG0200 or sag:SAG0199 or sak:SAK_0350 or apv:Apar_0129.

Biotin metabolism
- BIOT + ATP → Biotinyl-5-AMP + PPi in the cytosol. Biotin:CoA ligase (AMP-forming) (EC 6.2.1.11, 6.3.4.10, 6.3.4.11), encoded by dga:DEGR_01000 or sag:SAG0830.
- Apo-[carboxylase] + Biotinyl-5-AMP ⇌ Holo-[carboxylase] + AMP + 2 H+ in the cytosol. Biotinyl-5'-AMP:apo-[carboxylase] ligase (AMP-forming) (EC 6.3.4.10, 6.3.4.11, 6.3.4.15), encoded by dga:DEGR_01000 or sag:SAG0830.

enterobacterial common antigen biosynthesis
- UDP-N-acetylglucosamine + Undecaprenylphosphate ⇌ Undecaprenyl diphospho N-acetyl-glucosamine + UMP in the cytosol. Udp-N-Acetyl-D-Glucosamine:Undecaprenyl-Phosphate N-Acetyl-D-Glucosamine Phosphotransferase (EC 2.7.8.33), encoded by sag:SAG0140.

Aminoacyl-tRNA biosynthesis
- Glu-tRNA(Gln) + H2O + ATP + L-Glutamine ⇌ Gln-tRNA(Gln) + ADP + Phosphate + L-Glutamate + H+ in the cytosol. Glu-Trna(Gln):L-Glutamine Amido-Ligase(Adp-Forming) (EC 6.3.5.7), encoded by ert:EUR_22340 or sag:SAG1668 or sag:SAG1669 or sag:SAG1667.
- Asn-tRNA(Asn) + ADP + Phosphate + L-Glutamate + 2 H+ ⇌ Asp-tRNA(Asn) + H2O + ATP + L-Glutamine in the cytosol. Asp-tRNA(Asn):L-glutamine amido-ligase (ADP-forming) (EC 6.3.5.6), encoded by ert:EUR_22340 or sag:SAG1668 or sag:SAG1669 or sag:SAG1667.

Citrate cycle (TCA cycle)
- Succinate + Q ⇌ Fumarate + QH2 in the cytosol. Complex_II (EC 1.3.5.1), encoded by ebg:FAI37_14955 or lpd:AYR62_15150.

Lipopolysaccharide biosynthesis
- UDP-2,3-bis(3-hydroxytetradecanoyl)glucosamine + Lipid X ⇌ Lipid A disaccharide + UDP in the cytosol. Udp-2,3-Bis(3-Hydroxytetradecanoyl)Glucosamine:2,3-Bis-(3-Hydroxytetradecanoyl)-Alpha-D-Glucosaminyl-1-Phosphate 2,3-Bis(3-Hydroxytetradecanoyl)-Glucosaminyltransferase (EC 2.4.1.182), encoded by bacc:BRDCF_p905.
- KDO + CTP → CMP-KDO + PPi + H+ in the cytosol. CTP:3-deoxy-D-manno-octulosonate cytidylyltransferase (EC 2.7.7.38), encoded by lyj:FKV23_08795.

superpathway of seleno-compound metabolism
- O-Acetyl-L-serine + Selenide ⇌ Selenocysteine + Acetate in the cytosol. O3-Acetyl-L-serine acetate-lyase (adding hydrogen sulfide) (EC 2.5.1.47), encoded by sag:SAG0334.

superpathway of cytosolic glycolysis (plants), pyruvate dehydrogenase and TCA cycle
- NAD + CoA + 2-Oxoglutarate ⇌ Succinyl-CoA + NADH + CO2 in the cytosol. 2-Oxoglutarate dehydrogenase complex (EC 1.2.1.M9, 1.2.4.2, 1.8.1.4), encoded by ckn:Calkro_1927 or sag:SAG0881.

Chlorocyclohexane and chlorobenzene degradation
- 4-Chlorocatechol + O2 → 5-Chloro-2-hydroxymuconic semialdehyde + H+ in the cytosol. rxn03706 (EC 1.13.11.2), encoded by emu:EMQU_2386 or sak:SAK_2019.

ribose phosphorylation
- Ribose ⇌ beta-D-Ribofuranose in the cytosol. D-Ribose Pyranase (EC 5.-.-.-, 5.4.99.-, 5.4.99.62), encoded by sag:SAG0117.

Geraniol degradation
- 3-Hydroxy-5-methylhex-4-enoyl-CoA + NAD ⇌ 5-Methyl-3-oxo-4-hexenoyl-CoA + NADH + H+ in the cytosol. 3-hydroxy-5-methylhex-4-enoyl-CoA:NAD+ oxidoreductase (EC 1.1.1.35), encoded by sag:SAG1673.

Ascorbate and aldarate metabolism
- L-Ascorbate + Protein N-pros-phosphohistidine ⇌ L-Ascorbate 6-phosphate + Protein histidine in the cytosol. rxn07486 (EC 2.7.1.69), encoded by sez:Sez_0126 or sag:SAG1814 or sak:SAK_1833 or san:gbs0193 or sag:SAG0197 or pih:UB51_09680 or sag:SAG1815.
- H2O + L-Ascorbate 6-phosphate ⇌ 3-keto-L-gulonate-6-phosphate in the cytosol. L-ascorbate 6-phosphate lactonase (EC 3.1.1.-), encoded by sag:SAG1800.

Lysine degradation
- 5-Oxopentanoate + H2O + NAD ⇌ Glutarate + NADH + 2 H+ in the cytosol. glutarate-semialdehyde:NAD+ oxidoreductase (EC 1.2.1.20), encoded by sag:SAG1124.

Glycosphingolipid biosynthesis - ganglio series
- GM2 + H2O ⇌ GM3 + N-Acetyl-beta-D-galactosamine in the cytosol. N-Acetyl-D-galactosaminyl-(N-acetylneuraminyl)-D-galactosyl-D- glucosylceramide N-acetylhexosaminohydrolase (EC 3.2.1.52), encoded by sgo:SGO_0405 or fbe:FF125_09250.

N-Glycan biosynthesis
- Dolichyl phosphate + H+ + GDP-mannose ⇌ Dolichyl phosphate D-mannose + GDP in the cytosol. GDPmannose:dolichyl-phosphate O-beta-D-mannosyltransferase (EC 2.4.1.83), encoded by tcu:Tcur_2350 or mag:amb1082.

trehalose degradation I (low osmolarity)
- H2O + Trehalose 6-phosphate ⇌ beta-D-Glucose + beta-D-Glucose 6-phosphate in the cytosol. R06113 (EC 3.2.1.122, 3.2.1.93), encoded by sag:SAG0193.

Phosphonate and phosphinate metabolism
- Demethylphosphinothricin + Acetyl-CoA ⇌ N-Adpt + CoA + H+ in the cytosol. acetyl-CoA:demethylphosphinothricin N-acetyltransferase (EC 2.3.1.-, 2.3.1.183), encoded by ag:CAA35093.

Synthesis and degradation of ketone bodies
- H2O + Acetyl-CoA + Acetoacetyl-CoA → HMG-CoA + CoA + H+ in the cytosol. Hydroxymethylglutaryl Coa Synthase, Mitochondrial (EC 2.3.3.10, 4.1.3.5), encoded by sgc:A964_1230.

cyanate degradation
- H+ + H2CO3 ⇌ H2O + CO2 in the cytosol. Carbonic acid hydro-lyase (EC 4.2.1.1), encoded by sag:SAG0111.

Cyanoamino acid metabolism
- H2O + (R)-Prunasin ⇌ Mandelonitrile + ALPHA-D-GLUCOSE in the cytosol. (R)-Prunasin beta-D-glucohydrolase (EC 3.2.1.118), encoded by now:GBF35_11770.
- (R)-Prunasin + ALPHA-D-GLUCOSE ⇌ (R)-Amygdalin + H2O in the cytosol. amygdalin beta-glucosidase (EC 3.2.1.117), encoded by now:GBF35_11770.

Phenylpropanoid biosynthesis
- beta-D-Glucosyl-2-coumarinate + H2O ⇌ 2-Coumarinate + beta-D-Glucose in the cytosol. Beta-D-Glucosyl-2-Coumarinate Glucohydrolase (EC 3.2.1.21), encoded by now:GBF35_11770.
- 5-Hydroxyferuloyl-CoA + S-Adenosyl-L-methionine ⇌ Sinapoyl-CoA + S-Adenosyl-homocysteine + H+ in the cytosol. S-Adenosyl-L-Methionine:Caffeoyl-Coa 3-O-Methyltransferase (EC 2.1.1.104), encoded by bsto:C0V70_03435.

superpathway of (Kdo)2-lipid A biosynthesis
- D-Ribulose5-phosphate ⇌ D-Arabinose5-phosphate in the cytosol. D-Arabinose-5-Phosphate Aldose-Ketose-Isomerase (EC 5.3.1.13), encoded by tid:Thein_1279.

Caprolactam degradation
- 2-Oxepanone + H2O → 6-Hydroxyhexanoate + H+ in the cytosol. epsilon-Caprolactone lactonohydrolase (EC 3.1.1.-, 3.1.1.17), encoded by lmoi:VV02_16325 or seq:SZO_15360.

beta-Alanine metabolism
- 3-Hydroxypropanoyl-CoA ⇌ Acrylyl-CoA + H2O in the cytosol. 3-Hydroxypropionyl-CoA hydro-lyase (EC 4.2.1.116, 4.2.1.17), encoded by dex:HWD60_13890.

unsaturated, even numbered fatty acid beta-oxidation
- 3-Hydroxybutanoyl-CoA ⇌ H2O + Crotonyl-CoA in the cytosol. Atech2 (EC 4.2.1.119, 4.2.1.17, 4.2.1.55), encoded by dex:HWD60_13890.

base-degraded thiamine salvage
- NH3 + Toxopyrimidine → (4-amino-2-methylpyrimidin-5-yl)methanaminium + H2O + H+ in the cytosol. 4-amino-5-aminomethyl-2-methylpyrimidine aminohydrolase (EC 3.5.99.2), encoded by sag:SAG0839.

L-lysine biosynthesis I
- Pyruvate + L-Aspartate4-semialdehyde → Dihydrodipicolinate + 2 H2O + H+ in the cytosol. L-Aspartate-4-Semialdehyde Hydro-Lyase (Adding Pyruvate And Cyclizing) (EC 4.2.1.52), no gene assigned.

L-methionine biosynthesis IV (archaea)
- 2 Reduced-ferredoxins + 3 H+ + H2S + L-Aspartate4-semialdehyde ⇌ 2 Oxidized-ferredoxins + H2O + Homocysteine in the cytosol. rxn41427_c (EC 2.8.1.m), no gene assigned.

L-lysine degradation XI (mammalian)
- Allysine + H2O + NAD(P)+ ⇌ 2 H+ + L-2-Aminoadipate + NADH-P-OR-NOP in the cytosol. L-Alpha-Aminoadipate Delta-Semialdehyde:Nad+ Oxidoreductase (EC 1.2.1.31), no gene assigned.

4-aminophenol degradation
- H2O + H+ + p-Aminophenol ⇌ NH3 + Quinol in the cytosol. benzene-1,4-diol synthase (EC 3.5.4.-), no gene assigned.

L-lysine degradation VI
- 2-Oxoglutarate + L-Lysine ⇌ L-Glutamate + Allysine in the cytosol. L-Lysine:2-Oxoglutarate 6-Aminotransferase, no gene assigned.

rubber biosynthesis
- Isopentenyldiphosphate + Farnesyldiphosphate → trans,trans,cis-Geranylgeranyl diphosphate + PPi + H+ in the cytosol. Farnesyl Diphosphate:Isopentenyl Diphosphate Farnesyl Cistransferase (EC 2.5.1.-), no gene assigned.

capsaicin biosynthesis
- Isobutyryl-CoA + 3 H2O + H+ + 2 Malonyl-acyl-carrierprotein- ⇌ (E)-8-methyl-6-nonenoate + 4 O2 + CoA + 2 ACP in the cytosol. RXN-8926, no gene assigned.
- 9 NADPH + 8 H+ + Isobutyryl-CoA + 2 Malonyl-acyl-carrierprotein- ⇌ 5 H2O + 9 NADP + CoA + 2 ACP + (E)-8-methyl-6-nonenoate in the cytosol. rxn41088_c, no gene assigned.

poly(ribitol phosphate) wall teichoic acid biosynthesis I (B. subtilis)
- Undecaprenyl diphospho N-acetyl-glucosamine + UDP-N-acetyl-D-mannosamine ⇌ N-Acetyl-beta-D-mannosaminyl-1,4-N-acetyl-D- glucosaminyldiphosphoundecaprenol + UDP in the cytosol. Udp-N-Acetyl-D-Mannosamine:N-Acetyl-Beta-D-Glucosaminyldiphosphoundecaprenol Beta-1,4-N-Acetylmannosaminyltransferase (EC 2.4.1.187), no gene assigned.

2-amino-3-carboxymuconate semialdehyde degradation to glutaryl-CoA
- NAD + 2-Oxoadipate ⇌ (3E)-2-oxohex-3-enedioate + NADH + H+ in the cytosol. rxn44063_c, no gene assigned.

toluene degradation IV (aerobic) (via catechol)
- H2O + NAD + 2-Hydroxymuconic semialdehyde ⇌ (2Z,4E)-2-hydroxyhexa-2,4-dienedioate + NADH + 2 H+ in the cytosol. rxn40789_c (EC 1.2.1.85), no gene assigned.

iron reduction and absorption
- 2 Fe2+ [extracellular] ⇌ 2 Fe2+ [cytosol]. RXN-9458.ce, no gene assigned.

nitrate reduction V (assimilatory)
- 4 H+ + Nitrite + 3 NADH-P-OR-NOP ⇌ 2 H2O + NH3 + 3 NAD(P)+ in the cytosol. Nitrite reductase (NAD(P)H) (EC 1.7.1.4), no gene assigned.

nitrate reduction I (denitrification)
- Nitrate [extracellular] + Nitrite [extracellular] ⇌ Nitrite [cytosol] + Nitrate [cytosol]. Trans-Rxn0-239.Cp, no gene assigned.

assimilatory sulfate reduction II
- 3 H2O + H2S + 6 Oxidized-ferredoxins ⇌ 6 H+ + Sulfite + 6 Reduced-ferredoxins in the cytosol. SULFITE-REDUCTASE-FERREDOXIN-RXN (EC 1.8.7.1), no gene assigned.

orthanilate degradation
- (2Z,4E)-2-hydroxyhexa-2,4-dienedioate ⇌ (3E)-2-oxohex-3-enedioate in the cytosol. RXN-13120, no gene assigned.

suberin monomers biosynthesis
- L-Phenylalanine → NH3 + (E)-Cinnamate in the cytosol. Phenylalanine Ammonia-Lyase (EC 4.3.1.24, 4.3.1.25, 4.3.1.5), no gene assigned.

Bisphenol degradation
- H2O + 4-Hydroxyphenylacetate ⇌ Acetate + Quinol in the cytosol. aryl-ester hydrolase (EC 3.1.1.-, 3.1.1.2), no gene assigned.

1,3-propanediol biosynthesis (engineered)
- D-Glucose [extracellular] + H+ [extracellular] ⇌ D-Glucose [cytosol] + H+ [cytosol]. D-glucose transport in via proton symport (periplasm), no gene assigned.

hydrogen production I
- 2 H2 + NAD + 2 Oxidized-ferredoxins ⇌ NADH + 3 H+ + 2 Reduced-ferredoxins in the cytosol. bifurcating [FeFe] hydrogenase (EC 1.12.1.4), no gene assigned.

nitrite-dependent anaerobic methane oxidation
- 2 NO ⇌ N2 + O2 in the cytosol. R09996, no gene assigned.